One subsystem of output_pathwaytools_ec042 (PaulineGHG/aucomana), a genome-scale metabolic model of an organism or community that the file does not name: 5 reactions and 5 genes.

1. phosphoribosylaminoimidazole carboxylase
   5-amino-1-(5-phospho-D-ribosyl)imidazole-4-carboxylate + 2 H+ <-> 5-amino-1-(5-phospho-β-D-ribosyl)imidazole + CO2  (cytosol)
   Genes: (EC042_0566) or (EC042_0565)

2. bifunctional purine biosynthesis protein [includes phosphoribosylaminoimidazolecarboxamide formyltransferase; IMP cyclohydrolase]
   IMP + H2O <-> 5-formamido-1-(5-phospho-D-ribosyl)-imidazole-4-carboxamide  (cytosol)
   Genes: EC042_4373

3. bifunctional purine biosynthesis protein [includes phosphoribosylaminoimidazolecarboxamide formyltransferase; IMP cyclohydrolase]
   an N10-formyltetrahydrofolate + 5-amino-1-(5-phospho-D-ribosyl)imidazole-4-carboxamide <-> a tetrahydrofolate + 5-formamido-1-(5-phospho-D-ribosyl)-imidazole-4-carboxamide  (cytosol)
   Genes: EC042_4373

4. phosphoribosylaminoimidazole-succinocarboxamide synthase
   ATP + L-aspartate + 5-amino-1-(5-phospho-D-ribosyl)imidazole-4-carboxylate -> H+ + ADP + phosphate + 5'-phosphoribosyl-4-(N-succinocarboxamide)-5-aminoimidazole  (cytosol)
   Genes: EC042_2677

5. adenylosuccinate lyase
   5'-phosphoribosyl-4-(N-succinocarboxamide)-5-aminoimidazole <-> 5-amino-1-(5-phospho-D-ribosyl)imidazole-4-carboxamide + fumarate  (cytosol)
   Genes: EC042_1202

Genes: EC042_1202, EC042_4373, EC042_0566, EC042_0565, EC042_2677

Subsystem: inosine-5'-phosphate biosynthesis II